R_gnavus (DriesClose/Validation-PaRMMoSaHN): L-tryptophan degradation VI (via tryptamine)
Organism: an organism or community that the file does not name
19 reactions and 2 genes.

reaction | equation | compartment | EC | gene rule | PMID
rxn00484_c0: L-Tryptophan decarboxy-lyase | H+ + L-Tryptophan => CO2 + Tryptamine | cytosol | 4.1.1.105 | BPNJPA_01635 | -
rxn01564_c0: Tryptamine:oxygen oxidoreductase(deaminating)(flavin-containing) | H2O + O2 + Tryptamine => H2O2 + NH3 + Indoleacetaldehyde | cytosol | 1.4.3.4, 1.4.3.9 | BPNJPA_01110 | -
rxn01715_c0: Tyramine:oxygen oxidoreductase(deaminating)(flavin-containing) | H2O + O2 + Tyramine => H2O2 + NH3 + 4-Hydroxyphenylacetaldehyde | cytosol | 1.4.3.4, 1.4.3.9 | BPNJPA_01110 | -
rxn01833_c0: Aminoacetone:oxygen oxidoreductase(deaminating)(flavin-containing) | H2O + O2 + Aminoacetone => H2O2 + NH3 + 2-Oxopropanal | cytosol | 1.4.3.4, 1.4.3.9 | BPNJPA_01110 | -
rxn01836_c0: 4-[(1R)-2-Amino-1-hydroxyethyl]-1,2-benzenediol:oxygen oxidoreductase(deaminating)(flavin-containing) | H2O + O2 + Arterenol => H2O2 + NH3 + 3,4-Dihydroxymandelaldehyde | cytosol | 1.4.3.4, 1.4.3.9 | BPNJPA_01110 | -
rxn01903_c0: Phenethylamine:oxygen oxidoreductase (deaminating) | H2O + O2 + Phenethylamine => H2O2 + NH3 + alpha-Tolualdehyde | cytosol | 1.4.3.4, 1.4.3.9 | BPNJPA_01110 | -
rxn02081_c0: 5-Hydroxytryptamine:oxygen oxidoreductase(deaminating)(flavin-containing) | H2O + O2 + Serotonin => H2O2 + NH3 + 5-Hydroxyindoleacetaldehyde | cytosol | 1.4.3.4, 1.4.3.9 | BPNJPA_01110 | -
rxn02087_c0: 4-[(1R)-1-Hydroxy-2-(methylamino)ethyl]-1,2-benzenediol:oxygen oxidoreductase(deaminating)(flavin-containing) | H2O + O2 + L-Adrenaline => H2O2 + Methanamine + 3,4-Dihydroxymandelaldehyde | cytosol | 1.4.3.4, 1.4.3.9 | BPNJPA_01110 | -
rxn02826_c0: N-Acetylputrescine:oxygen oxidoreductase(deaminating)(flavin-containing) | H2O + O2 + N-Acetylputrescine => H2O2 + NH3 + N4-Acetylaminobutanal | cytosol | 1.4.3.4, 1.4.3.9 | BPNJPA_01110 | -
rxn02993_c0: 4-(2-Aminoethyl)-1,2-benzenediol:oxygen oxidoreductase(deaminating)(flavin-containing) | H2O + O2 + Dopamine => H2O2 + NH3 + Protocatechuatealdehyde | cytosol | 1.4.3.4, 1.4.3.9 | BPNJPA_01110 | -
rxn03195_c0: N-Methylhistamine:oxygen oxidoreductase (deaminating) (copper-containing) | H2O + O2 + 3-Methylhistamine => H2O2 + NH3 + Methylimidazoleacetaldehyde | cytosol | 1.4.3.4, 1.4.3.9 | BPNJPA_01110 | -
rxn03342_c0: 3-Methoxytyramine:oxygen oxidoreductase (deaminating) (copper-containing) | H2O + O2 + 3-Methoxytyramine => H2O2 + NH3 + 3-Methoxy-4-hydroxyphenylacetaldehyde | cytosol | 1.4.3.4, 1.4.3.9 | BPNJPA_01110 | -
rxn03345_c0: L-Normetanephrine:oxygen oxidoreductase (deaminating) (copper-containing) | H2O + O2 + L-Normetanephrine => H2O2 + NH3 + 3-Methoxy-4-hydroxyphenylglycolaldehyde | cytosol | 1.4.3.4, 1.4.3.9 | BPNJPA_01110 | -
rxn03346_c0: L-Metanephrine:oxygen oxidoreductase (deaminating) (flavin-containing) | H2O + O2 + L-Metanephrine => H2O2 + Methanamine + 3-Methoxy-4-hydroxyphenylglycolaldehyde | cytosol | 1.4.3.4, 1.4.3.9 | BPNJPA_01110 | -
rxn03358_c0: 3-Hydroxykynurenamine:oxygen oxidoreductase(deaminating)(flavin-containing) | O2 + 3-Hydroxykynurenamine => H2O2 + NH3 + Quinoline-4,8-diol | cytosol | 1.4.3.4, 1.4.3.9 | BPNJPA_01110 | -
rxn03359_c0: 5-Hydroxykynurenamine:oxygen oxidoreductase(deaminating)(flavin-containing) | O2 + 5-Hydroxykynurenamine => H2O2 + NH3 + Quinoline-4,6-diol | cytosol | 1.4.3.4, 1.4.3.9 | BPNJPA_01110 | -
rxn11875_c0: didemethylcitalopram:oxygen oxidoreductase(deaminating)(flavin-containing) | H2O + O2 + Didemethylcitalopram => H2O2 + NH3 + Citalopram aldehyde | cytosol | 1.4.3.4, 1.4.3.9 | BPNJPA_01110 | -
rxn12038_c0: Citalopram:oxygen oxidoreductase(deaminating)(flavin-containing) | H2O + O2 + Citalopram => H2O2 + Citalopram aldehyde + (CH3)2NH | cytosol | 1.4.3.4, 1.4.3.9 | BPNJPA_01110 | -
rxn12039_c0: Demethylcitalopram:oxygen oxidoreductase(deaminating)(flavin-containing) | H2O + O2 + Demethylcitalopram => H2O2 + Methanamine + Citalopram aldehyde | cytosol | 1.4.3.4, 1.4.3.9 | BPNJPA_01110 | -

Genes: BPNJPA_01635, BPNJPA_01110